A KEGG organism pathway
Organism: Bifidobacterium animalis subsp. lactis BLC1 (Prokaryotes > Bacteria > Actinomycetota > Bifidobacterium) (part 2 of 2)
Derived from the reference map by orthology, which does not show that the pathway is active here.

Further reactions
- Dimethylallyl diphosphate <=> tRNA containing 6-isopentenyladenosine. Dimethylallyl diphosphate + tRNA adenine <=> Diphosphate + tRNA containing 6-isopentenyladenosine (R01122, EC 2.5.1.75). Catalysed by tRNA dimethylallyltransferase: BLC1_1076.
- Dimethylallyl diphosphate <=> 1-Hydroxy-2-methyl-2-butenyl 4-diphosphate. Dimethylallyl diphosphate + 2 Oxidized ferredoxin + H2O <=> 1-Hydroxy-2-methyl-2-butenyl 4-diphosphate + 2 Reduced ferredoxin + 2 H+ (R08210, EC 1.17.7.4). Catalysed by 4-hydroxy-3-methylbut-2-en-1-yl diphosphate reductase: BLC1_1124.
- Isochorismate <=> Salicylate. Isochorismate <=> Salicylate + Pyruvate (R06602, EC 4.2.99.21). Catalysed by isochorismate pyruvate lyase: BLC1_0920.
- Diacetyl <=> (S)-Acetoin. Diacetyl + NADH + H+ <=> (S)-Acetoin + NAD+ (R09078, EC 1.1.1.304). Catalysed by meso-butanediol dehydrogenase / (S,S)-butanediol dehydrogenase / diacetyl reductase: BLC1_0697.
- L-Valine <=> 3-Methyl-2-oxobutanoic acid. L-Valine + Pyruvate <=> 3-Methyl-2-oxobutanoic acid + L-Alanine (R01215, EC 2.6.1.66). Catalysed by alanine-synthesizing transaminase: BLC1_0806.
- 2-Oxoglutarate <=> Succinyl-CoA. 2-Oxoglutarate + CoA + NAD+ <=> Succinyl-CoA + CO2 + NADH + H+ (R08549, EC 1.2.1.105). Catalysed by dihydrolipoyl dehydrogenase: BLC1_0673.
- L-Glutamate <=> 2-Oxoglutarate. 2 L-Glutamate + NADP+ <=> L-Glutamine + 2-Oxoglutarate + NADPH + H+ (R00114, EC 1.4.1.13). Catalysed by glutamate synthase (NADPH) large chain: BLC1_0852; glutamate synthase (NADPH) small chain: BLC1_0851.
- L-Glutamate <=> L-Glutamyl 5-phosphate. ATP + L-Glutamate <=> ADP + L-Glutamyl 5-phosphate (R00239, EC 2.7.2.11). Catalysed by glutamate 5-kinase: BLC1_0293.
- L-Glutamate <=> N-Acetyl-L-glutamate. Acetyl-CoA + L-Glutamate <=> CoA + N-Acetyl-L-glutamate (R00259, EC 2.3.1.1). Catalysed by glutamate N-acetyltransferase / amino-acid N-acetyltransferase: BLC1_0690; N-acetylglutamate synthase: BLC1_0833.
- N-Acetyl-L-glutamate <=> N-Acetyl-L-glutamate 5-phosphate. ATP + N-Acetyl-L-glutamate <=> ADP + N-Acetyl-L-glutamate 5-phosphate (R02649, EC 2.7.2.8). Catalysed by acetylglutamate kinase: BLC1_0691.
- 3-Phospho-D-glycerate <=> 3-Phospho-D-glyceroyl phosphate. ATP + 3-Phospho-D-glycerate <=> ADP + 3-Phospho-D-glyceroyl phosphate (R01512, EC 2.7.2.3). Catalysed by phosphoglycerate kinase: BLC1_0810.
- 3-Phospho-D-glycerate <=> 3-Phosphonooxypyruvate. 3-Phospho-D-glycerate + NAD+ <=> 3-Phosphonooxypyruvate + NADH + H+ (R01513, EC 1.1.1.95). Catalysed by D-3-phosphoglycerate dehydrogenase / 2-oxoglutarate reductase: BLC1_1171.
- L-Serine <=> Pyruvate. L-Serine <=> Pyruvate + Ammonia (R00220, EC 4.3.1.17, 4.3.1.19). Catalysed by L-serine dehydratase: BLC1_0968; threonine dehydratase: BLC1_1534.
- L-Serine <=> O-Phospho-L-serine. O-Phospho-L-serine + H2O <=> L-Serine + Orthophosphate (R00582, EC 3.1.3.3). Catalysed by phosphoserine phosphatase: BLC1_0608.
- O-Phospho-L-serine <=> 3-Phosphonooxypyruvate. O-Phospho-L-serine + 2-Oxoglutarate <=> 3-Phosphonooxypyruvate + L-Glutamate (R04173, EC 2.6.1.52). Catalysed by phosphoserine aminotransferase: BLC1_0434.
- L-Serine <=> L-Cysteine. L-Serine + Hydrogen sulfide <=> L-Cysteine + H2O (R00891, EC 4.2.1.22). Catalysed by cystathionine beta-synthase: BLC1_0538.
- L-Serine <=> L-Cystathionine. L-Serine + L-Homocysteine <=> L-Cystathionine + H2O (R01290, EC 4.2.1.22). Catalysed by cystathionine beta-synthase: BLC1_0538.
- L-Cystathionine <=> L-Homocysteine. L-Cystathionine + H2O <=> L-Homocysteine + Ammonia + Pyruvate (R01286, EC 4.4.1.13). Catalysed by cysteine-S-conjugate beta-lyase: BLC1_0415; cysteine-S-conjugate beta-lyase: BLC1_0909, BLC1_1030.
- 2-(2'-Methylthio)ethylmalic acid <=> 3-(2'-Methylthio)ethylmalic acid (R08620, EC 4.2.1.170). Catalysed by 3-isopropylmalate/(R)-2-methylmalate dehydratase large subunit: BLC1_0231.
- 2-Oxo-5-methylthiopentanoic acid <=> Homomethionine. 2-Oxo-5-methylthiopentanoic acid + L-Amino acid <=> Homomethionine + 2-Oxo acid (R08622, EC 2.6.1.-). Catalysed by branched-chain amino acid aminotransferase: BLC1_0857.
- L-Homocysteine <=> L-Methionine. 5-Methyltetrahydropteroyltri-L-glutamate + L-Homocysteine <=> Tetrahydropteroyltri-L-glutamate + L-Methionine (R04405, EC 2.1.1.14). Catalysed by 5-methyltetrahydropteroyltriglutamate--homocysteine methyltransferase: BLC1_0844.
- 2-Phospho-D-glycerate <=> Phosphoenolpyruvate. 2-Phospho-D-glycerate <=> Phosphoenolpyruvate + H2O (R00658, EC 4.2.1.11). Catalysed by enolase 1/2/3: BLC1_0973.
- 2-Phospho-D-glycerate <=> 3-Phospho-D-glycerate (R01518, EC 5.4.2.11). Catalysed by 2,3-bisphosphoglycerate-dependent phosphoglycerate mutase: BLC1_0426, BLC1_0718.
- Ammonia <=> L-Glutamine. L-Glutamine + H2O <=> L-Glutamate + Ammonia (R00256, EC 6.3.5.5). Catalysed by carbamoyl-phosphate synthase large subunit: BLC1_0599; carbamoyl-phosphate synthase small subunit: BLC1_0598.
- L-Proline <=> (S)-1-Pyrroline-5-carboxylate. L-Proline + NAD+ <=> (S)-1-Pyrroline-5-carboxylate + NADH + H+ (R01248, EC 1.5.1.2). Catalysed by pyrroline-5-carboxylate reductase: BLC1_1010.
- L-Proline <=> (S)-1-Pyrroline-5-carboxylate. L-Proline + NADP+ <=> (S)-1-Pyrroline-5-carboxylate + NADPH + H+ (R01251, EC 1.5.1.2). Catalysed by pyrroline-5-carboxylate reductase: BLC1_1010.
- Links sn-Glycerol 3-phosphate and Glycerol. sn-Glycerol 3-phosphate + H2O <=> Glycerol + Orthophosphate (R00841, EC 3.1.3.21). Catalysed by glycerol-1-phosphatase: BLC1_0701.
- Phosphatidate <=> CDP-diacylglycerol. CTP + Phosphatidate <=> Diphosphate + CDP-diacylglycerol (R01799, EC 2.7.7.41). Catalysed by phosphatidate cytidylyltransferase: BLC1_0742.
- Phosphatidate <=> 1-Acyl-sn-glycerol 3-phosphate. Phosphatidate + CoA <=> 1-Acyl-sn-glycerol 3-phosphate + Acyl-CoA (R02241, EC 2.3.1.51). Catalysed by 1-acyl-sn-glycerol-3-phosphate acyltransferase: BLC1_1063.
- L-Glutamate 5-semialdehyde <=> L-Glutamyl 5-phosphate. L-Glutamate 5-semialdehyde + Orthophosphate + NADP+ <=> L-Glutamyl 5-phosphate + NADPH + H+ (R03313, EC 1.2.1.41). Catalysed by glutamate-5-semialdehyde dehydrogenase: BLC1_0709.
- N-Acetyl-L-glutamate 5-semialdehyde <=> N-Acetyl-L-glutamate 5-phosphate. N-Acetyl-L-glutamate 5-semialdehyde + Orthophosphate + NADP+ <=> N-Acetyl-L-glutamate 5-phosphate + NADPH + H+ (R03443, EC 1.2.1.38). Catalysed by N-acetyl-gamma-glutamyl-phosphate reductase: BLC1_0689.
- sn-Glycerol 3-phosphate <=> Glycerone phosphate. sn-Glycerol 3-phosphate + NAD+ <=> Glycerone phosphate + NADH + H+ (R00842, EC 1.1.1.94). Catalysed by glycerol-3-phosphate dehydrogenase (NAD(P)+): BLC1_0237.
- sn-Glycerol 3-phosphate <=> Glycerone phosphate. sn-Glycerol 3-phosphate + NADP+ <=> Glycerone phosphate + NADPH + H+ (R00844, EC 1.1.1.94). Catalysed by glycerol-3-phosphate dehydrogenase (NAD(P)+): BLC1_0237.
- D-Ribulose 5-phosphate <=> D-Xylulose 5-phosphate (R01529, EC 5.1.3.1). Catalysed by ribulose-phosphate 3-epimerase: BLC1_0756.
- D-Fructose 1,6-bisphosphate <=> Glycerone phosphate + D-Glyceraldehyde 3-phosphate (R01068, EC 4.1.2.13). Catalysed by fructose-bisphosphate aldolase, class II: BLC1_0119.
- D-Glyceraldehyde 3-phosphate <=> Glycerone phosphate (R01015, EC 5.3.1.1). Catalysed by triosephosphate isomerase (TIM): BLC1_0809.
- D-Glyceraldehyde 3-phosphate <=> 3-Phospho-D-glyceroyl phosphate. D-Glyceraldehyde 3-phosphate + Orthophosphate + NAD+ <=> 3-Phospho-D-glyceroyl phosphate + NADH + H+ (R01061, EC 1.2.1.12). Catalysed by glyceraldehyde 3-phosphate dehydrogenase (phosphorylating): BLC1_1122.
- D-Glyceraldehyde 3-phosphate + D-Fructose 6-phosphate <=> D-Erythrose 4-phosphate + D-Xylulose 5-phosphate. D-Fructose 6-phosphate + D-Glyceraldehyde 3-phosphate <=> D-Erythrose 4-phosphate + D-Xylulose 5-phosphate (R01067, EC 2.2.1.1). Catalysed by transketolase: BLC1_0801.
- D-Glyceraldehyde 3-phosphate + Sedoheptulose 7-phosphate <=> D-Xylulose 5-phosphate + D-Ribose 5-phosphate. Sedoheptulose 7-phosphate + D-Glyceraldehyde 3-phosphate <=> D-Ribose 5-phosphate + D-Xylulose 5-phosphate (R01641, EC 2.2.1.1). Catalysed by transketolase: BLC1_0801.
- D-Ribose 5-phosphate <=> 5-Phospho-alpha-D-ribose 1-diphosphate. ATP + D-Ribose 5-phosphate <=> AMP + 5-Phospho-alpha-D-ribose 1-diphosphate (R01049, EC 2.7.6.1). Catalysed by ribose-phosphate pyrophosphokinase: BLC1_0712, BLC1_1450.
- D-Ribose 5-phosphate <=> D-Ribulose 5-phosphate (R01056, EC 5.3.1.6). Catalysed by ribose 5-phosphate isomerase A: BLC1_0402.
- D-Glyceraldehyde 3-phosphate + Sedoheptulose 7-phosphate <=> D-Erythrose 4-phosphate + D-Fructose 6-phosphate. Sedoheptulose 7-phosphate + D-Glyceraldehyde 3-phosphate <=> D-Erythrose 4-phosphate + D-Fructose 6-phosphate (R08575, EC 2.2.1.2). Catalysed by transaldolase: BLC1_0802.
- 2-Oxoadipate <=> Glutaryl-CoA. 2-Oxoadipate + CoA + NAD+ <=> Glutaryl-CoA + CO2 + NADH + H+ (R01933, EC 1.2.1.-). Catalysed by dihydrolipoyl dehydrogenase: BLC1_0673.
- Indole <=> L-Tryptophan. L-Serine + Indole <=> L-Tryptophan + H2O (R00674, EC 4.2.1.20). Catalysed by tryptophan synthase alpha chain: BLC1_0754; tryptophan synthase beta chain: BLC1_0753.
- Propanoyl-CoA <=> (S)-Methylmalonyl-CoA. ATP + Propanoyl-CoA + HCO3- <=> ADP + Orthophosphate + (S)-Methylmalonyl-CoA (R01859, EC 6.4.1.3). Catalysed by propionyl-CoA carboxylase beta subunit: BLC1_0303; acetyl-CoA/propionyl-CoA/long-chain acyl-CoA carboxylase, biotin carboxylase, biotin carboxyl carrier protein: BLC1_0132, BLC1_0302.
- Prephenate <=> 3-(4-Hydroxyphenyl)pyruvate. Prephenate + NAD+ <=> 3-(4-Hydroxyphenyl)pyruvate + CO2 + NADH + H+ (R01728, EC 1.3.1.12). Catalysed by prephenate dehydrogenase: BLC1_1110.
- Isocitrate <=> Oxalosuccinate. Isocitrate + NADP+ <=> Oxalosuccinate + NADPH + H+ (R01899, EC 1.1.1.42). Catalysed by isocitrate dehydrogenase: BLC1_0733.
- Oxalosuccinate <=> 2-Oxoglutarate. Oxalosuccinate <=> 2-Oxoglutarate + CO2 (R00268, EC 1.1.1.42). Catalysed by isocitrate dehydrogenase: BLC1_0733.
- D-Glucose 1-phosphate <=> alpha-D-Glucose 6-phosphate (R00959, EC 5.4.2.2). Catalysed by phosphoglucomutase: BLC1_0407.
- alpha-D-Glucose 6-phosphate <=> beta-D-Glucose 6-phosphate (R02739, EC 5.3.1.9). Catalysed by glucose-6-phosphate isomerase: BLC1_0281.
- beta-D-Glucose 6-phosphate <=> D-Glucono-1,5-lactone 6-phosphate. beta-D-Glucose 6-phosphate + NADP+ <=> D-Glucono-1,5-lactone 6-phosphate + NADPH + H+ (R02736, EC 1.1.1.363, 1.1.1.49). Catalysed by glucose-6-phosphate 1-dehydrogenase: BLC1_0994.
- D-Glucono-1,5-lactone 6-phosphate <=> 6-Phospho-D-gluconate. D-Glucono-1,5-lactone 6-phosphate + H2O <=> 6-Phospho-D-gluconate (R02035, EC 3.1.1.31). Catalysed by 6-phosphogluconolactonase: BLC1_0996.
- 6-Phospho-D-gluconate <=> D-Ribulose 5-phosphate. 6-Phospho-D-gluconate + NADP+ <=> D-Ribulose 5-phosphate + CO2 + NADPH + H+ (R01528, EC 1.1.1.44). Catalysed by 6-phosphogluconate dehydrogenase: BLC1_0997.
- 6-Phospho-D-gluconate <=> D-Ribulose 5-phosphate. 6-Phospho-D-gluconate + NAD+ <=> D-Ribulose 5-phosphate + CO2 + NADH + H+ (R10221, EC 1.1.1.343). Catalysed by 6-phosphogluconate dehydrogenase: BLC1_0997.
- beta-D-Glucose 6-phosphate <=> D-Glucono-1,5-lactone 6-phosphate. beta-D-Glucose 6-phosphate + NAD+ <=> D-Glucono-1,5-lactone 6-phosphate + NADH + H+ (R10907, EC 1.1.1.363). Catalysed by glucose-6-phosphate 1-dehydrogenase: BLC1_0994.
- alpha-D-Glucose 6-phosphate <=> beta-D-Fructose 6-phosphate (R02740, EC 5.3.1.9). Catalysed by glucose-6-phosphate isomerase: BLC1_0281.
- alpha-D-Glucose 6-phosphate <=> D-Fructose 6-phosphate (R13199, EC 5.3.1.9). Catalysed by glucose-6-phosphate isomerase: BLC1_0281.
- D-Glucose 1-phosphate <=> D-Glucose 6-phosphate (R08639, EC 5.4.2.2). Catalysed by phosphoglucomutase: BLC1_0407.
- D-Glucose 6-phosphate <=> D-Fructose 6-phosphate (R00771, EC 5.3.1.9). Catalysed by glucose-6-phosphate isomerase: BLC1_0281.
- D-Glucose 6-phosphate <=> 1D-myo-Inositol 3-phosphate (R07324, EC 5.5.1.4). Catalysed by myo-inositol-1-phosphate synthase: BLC1_0210.
- 1D-myo-Inositol 3-phosphate <=> myo-Inositol. 1D-myo-Inositol 3-phosphate + H2O <=> myo-Inositol + Orthophosphate (R01187, EC 3.1.3.25). Catalysed by myo-inositol-1(or 4)-monophosphatase: BLC1_0612.
- Starch <=> D-Glucose 1-phosphate. Starch + Orthophosphate <=> Amylose + D-Glucose 1-phosphate (R02111, EC 2.4.1.1). Catalysed by glycogen phosphorylase: BLC1_0069; 4-alpha-glucanotransferase: BLC1_0355, BLC1_1511; pullulanase: BLC1_1506.
- Starch <=> Maltose + Dextrin. Starch <=> Dextrin + Maltose (R02112, EC 3.2.1.1). Catalysed by alpha-amylase: BLC1_0911.
- Maltodextrin <=> Maltose. Maltodextrin + H2O <=> Maltose (R11262, EC 3.2.1.1). Catalysed by alpha-amylase: BLC1_0911.
- L-Homoserine <=> O-Succinyl-L-homoserine. Succinyl-CoA + L-Homoserine <=> CoA + O-Succinyl-L-homoserine (R01777, EC 2.3.1.46). Catalysed by homoserine O-succinyltransferase/O-acetyltransferase: BLC1_1392.
- O-Succinyl-L-homoserine <=> Succinate + L-Cystathionine. O-Succinyl-L-homoserine + L-Cysteine <=> L-Cystathionine + Succinate (R03260, EC 2.5.1.48). Catalysed by cystathionine gamma-synthase: BLC1_0537.
- Succinate <=> Succinyl-CoA. ATP + Succinate + CoA <=> ADP + Orthophosphate + Succinyl-CoA (R00405, EC 6.2.1.5). Catalysed by succinyl-CoA synthetase alpha subunit: BLC1_0780; succinyl-CoA synthetase beta subunit: BLC1_0781.
- Succinate <=> Fumarate. Quinone + Succinate <=> Hydroquinone + Fumarate (R02164, EC 1.3.5.1). Catalysed by succinate dehydrogenase flavoprotein subunit: BLC1_1025; succinate dehydrogenase iron-sulfur subunit: BLC1_1026.
- L-Threonine <=> Glycine. L-Threonine <=> Glycine + Acetaldehyde (R00751, EC 4.1.2.48). Catalysed by threonine aldolase: BLC1_0589.
- L-Threonine <=> 2-Oxobutanoate. L-Threonine <=> 2-Oxobutanoate + Ammonia (R00996, EC 4.3.1.19). Catalysed by threonine dehydratase: BLC1_1534.
- Aminofructose 6-phosphate <=> Iminoerythrose 4-phosphate. Aminofructose 6-phosphate + D-Ribose 5-phosphate <=> Iminoerythrose 4-phosphate + Sedoheptulose 7-phosphate (R06590, EC 2.2.1.1). Catalysed by transketolase: BLC1_0801.
- AMP <=> ADP. ATP + AMP <=> 2 ADP (R00127, EC 2.7.4.3). Catalysed by adenylate kinase: BLC1_0385.
- IMP <=> 1-(5'-Phosphoribosyl)-5-formamido-4-imidazolecarboxamide. IMP + H2O <=> 1-(5'-Phosphoribosyl)-5-formamido-4-imidazolecarboxamide (R01127, EC 3.5.4.10). Catalysed by phosphoribosylaminoimidazolecarboxamide formyltransferase / IMP cyclohydrolase: BLC1_0778.
- IMP <=> Xanthosine 5'-phosphate. IMP + NAD+ + H2O <=> Xanthosine 5'-phosphate + NADH + H+ (R01130, EC 1.1.1.205). Catalysed by IMP dehydrogenase: BLC1_0504, BLC1_0734.
- Xanthosine 5'-phosphate <=> Xanthine. Xanthosine 5'-phosphate + Diphosphate <=> Xanthine + 5-Phospho-alpha-D-ribose 1-diphosphate (R02142, EC 2.4.2.22, 2.4.2.8). Catalysed by hypoxanthine phosphoribosyltransferase: BLC1_0475; xanthine phosphoribosyltransferase: BLC1_0905.
- Xanthosine 5'-phosphate <=> Xanthosine. Xanthosine 5'-phosphate + H2O <=> Xanthosine + Orthophosphate (R02719, EC 3.1.3.5). Catalysed by 5'-nucleotidase: BLC1_0445.
- (S)-Lactate <=> Pyruvate. (S)-Lactate + NAD+ <=> Pyruvate + NADH + H+ (R00703, EC 1.1.1.27). Catalysed by L-lactate dehydrogenase: BLC1_0307, BLC1_1176.
- Ethanol <=> Acetaldehyde. Ethanol + NAD+ <=> Acetaldehyde + NADH + H+ (R00754, EC 1.1.1.1). Catalysed by acetaldehyde dehydrogenase / alcohol dehydrogenase: BLC1_0360.
- 5-Phosphoribosylamine <=> 5-Phospho-alpha-D-ribose 1-diphosphate. 5-Phosphoribosylamine + Diphosphate + L-Glutamate <=> L-Glutamine + 5-Phospho-alpha-D-ribose 1-diphosphate + H2O (R01072, EC 2.4.2.14). Catalysed by amidophosphoribosyltransferase: BLC1_0572.
- L-Leucine <=> 4-Methyl-2-oxopentanoate. L-Leucine + 2-Oxoglutarate <=> 4-Methyl-2-oxopentanoate + L-Glutamate (R01090, EC 2.6.1.42). Catalysed by branched-chain amino acid aminotransferase: BLC1_0857.
- alpha-D-Glucose <=> beta-D-Glucose (R01602, EC 5.1.3.3). Catalysed by aldose 1-epimerase: BLC1_1125.
- beta-D-Glucose <=> beta-D-Glucose 6-phosphate. Polyphosphate + beta-D-Glucose <=> Polyphosphate + beta-D-Glucose 6-phosphate (R02187, EC 2.7.1.63). Catalysed by polyphosphate glucokinase: BLC1_0663.
- Apo-[acyl-carrier protein] <=> Acyl-carrier protein. CoA + Apo-[acyl-carrier protein] <=> Adenosine 3',5'-bisphosphate + Acyl-carrier protein (R01625, EC 2.7.8.7). Catalysed by holo-[acyl-carrier protein] synthase: BLC1_0305.
- alpha-D-Glucose <=> alpha-D-Glucose 6-phosphate. Polyphosphate + alpha-D-Glucose <=> Polyphosphate + alpha-D-Glucose 6-phosphate (R02189, EC 2.7.1.63). Catalysed by polyphosphate glucokinase: BLC1_0663.
- N-Acetylornithine <=> N-Acetyl-L-glutamate 5-semialdehyde. N-Acetylornithine + 2-Oxoglutarate <=> N-Acetyl-L-glutamate 5-semialdehyde + L-Glutamate (R02283, EC 2.6.1.11). Catalysed by acetylornithine/N-succinyldiaminopimelate aminotransferase: BLC1_0692.
- Prunasin <=> Mandelonitrile. Prunasin + H2O <=> Mandelonitrile + D-Glucose (R02558, EC 3.2.1.21). Catalysed by beta-glucosidase: BLC1_0041, BLC1_1495; beta-glucosidase: BLC1_0142.
- (R,R)-Butane-2,3-diol <=> (R)-Acetoin. (R,R)-Butane-2,3-diol + NAD+ <=> (R)-Acetoin + NADH + H+ (R02946, EC 1.1.1.4). Catalysed by meso-butanediol dehydrogenase / (S,S)-butanediol dehydrogenase / diacetyl reductase: BLC1_0697.
- Prunasin <=> Amygdalin. Prunasin + D-Glucose <=> Amygdalin + H2O (R02985, EC 3.2.1.21). Catalysed by beta-glucosidase: BLC1_0041, BLC1_1495; beta-glucosidase: BLC1_0142.
- (S,S)-Butane-2,3-diol <=> (S)-Acetoin. (S,S)-Butane-2,3-diol + NAD+ <=> (S)-Acetoin + NADH + H+ (R03707, EC 1.1.1.76). Catalysed by meso-butanediol dehydrogenase / (S,S)-butanediol dehydrogenase / diacetyl reductase: BLC1_0697.
- 5-Phosphoribosylamine <=> 5'-Phosphoribosylglycinamide. ATP + 5-Phosphoribosylamine + Glycine <=> ADP + Orthophosphate + 5'-Phosphoribosylglycinamide (R04144, EC 6.3.4.13). Catalysed by phosphoribosylamine---glycine ligase: BLC1_0570.
- 5'-Phosphoribosyl-N-formylglycinamide <=> 2-(Formamido)-N1-(5'-phosphoribosyl)acetamidine. ATP + 5'-Phosphoribosyl-N-formylglycinamide + L-Glutamine + H2O <=> ADP + Orthophosphate + 2-(Formamido)-N1-(5'-phosphoribosyl)acetamidine + L-Glutamate (R04463, EC 6.3.5.3). Catalysed by phosphoribosylformylglycinamidine synthase: BLC1_0585.
- 2-(Formamido)-N1-(5'-phosphoribosyl)acetamidine <=> Aminoimidazole ribotide. ATP + 2-(Formamido)-N1-(5'-phosphoribosyl)acetamidine <=> ADP + Orthophosphate + Aminoimidazole ribotide (R04208, EC 6.3.3.1). Catalysed by phosphoribosylformylglycinamidine cyclo-ligase: BLC1_0571.
- Aminoimidazole ribotide <=> 5-Carboxyamino-1-(5-phospho-D-ribosyl)imidazole. ATP + Aminoimidazole ribotide + HCO3- <=> ADP + Orthophosphate + 5-Carboxyamino-1-(5-phospho-D-ribosyl)imidazole (R07404, EC 6.3.4.18). Catalysed by 5-(carboxyamino)imidazole ribonucleotide synthase: BLC1_0566.
- 5-Carboxyamino-1-(5-phospho-D-ribosyl)imidazole <=> 1-(5-Phospho-D-ribosyl)-5-amino-4-imidazolecarboxylate (R07405, EC 5.4.99.18). Catalysed by 5-(carboxyamino)imidazole ribonucleotide mutase: BLC1_0565.
- 1-(5-Phospho-D-ribosyl)-5-amino-4-imidazolecarboxylate <=> 1-(5'-Phosphoribosyl)-5-amino-4-(N-succinocarboxamide)-imidazole. ATP + 1-(5-Phospho-D-ribosyl)-5-amino-4-imidazolecarboxylate + L-Aspartate <=> ADP + Orthophosphate + 1-(5'-Phosphoribosyl)-5-amino-4-(N-succinocarboxamide)-imidazole (R04591, EC 6.3.2.6). Catalysed by phosphoribosylaminoimidazole-succinocarboxamide synthase: BLC1_0586.
- 1-(5'-Phosphoribosyl)-5-amino-4-(N-succinocarboxamide)-imidazole <=> 1-(5'-Phosphoribosyl)-5-amino-4-imidazolecarboxamide. 1-(5'-Phosphoribosyl)-5-amino-4-(N-succinocarboxamide)-imidazole <=> Fumarate + 1-(5'-Phosphoribosyl)-5-amino-4-imidazolecarboxamide (R04559, EC 4.3.2.2). Catalysed by adenylosuccinate lyase: BLC1_0617.
- 1-(5'-Phosphoribosyl)-5-amino-4-imidazolecarboxamide <=> 1-(5'-Phosphoribosyl)-5-formamido-4-imidazolecarboxamide. 10-Formyltetrahydrofolate + 1-(5'-Phosphoribosyl)-5-amino-4-imidazolecarboxamide <=> Tetrahydrofolate + 1-(5'-Phosphoribosyl)-5-formamido-4-imidazolecarboxamide (R04560, EC 2.1.2.3). Catalysed by phosphoribosylaminoimidazolecarboxamide formyltransferase / IMP cyclohydrolase: BLC1_0778.
- 5'-Phosphoribosylglycinamide <=> 5'-Phosphoribosyl-N-formylglycinamide. Formate + ATP + 5'-Phosphoribosylglycinamide <=> ADP + Orthophosphate + 5'-Phosphoribosyl-N-formylglycinamide (R06974, EC 6.3.1.21). Catalysed by phosphoribosylglycinamide formyltransferase 2: BLC1_0587.
- meso-2,3-Butanediol <=> (R)-Acetoin. meso-2,3-Butanediol + NAD+ <=> (R)-Acetoin + NADH + H+ (R10505, EC 1.1.1.-). Catalysed by meso-butanediol dehydrogenase / (S,S)-butanediol dehydrogenase / diacetyl reductase: BLC1_0697.
- Very-long-chain acyl-CoA <=> Very-long-chain alpha-carboxyacyl-CoA. ATP + Very-long-chain acyl-CoA + HCO3- <=> ADP + Orthophosphate + Very-long-chain alpha-carboxyacyl-CoA (R13256, EC 6.4.1.-). Catalysed by acetyl-CoA/propionyl-CoA/long-chain acyl-CoA carboxylase, biotin carboxylase, biotin carboxyl carrier protein: BLC1_0132, BLC1_0302.
- UDP-glucose <=> D-Glucose 1-phosphate. UTP + D-Glucose 1-phosphate <=> Diphosphate + UDP-glucose (R00289, EC 2.7.7.9). Catalysed by UTP--glucose-1-phosphate uridylyltransferase: BLC1_0773.
- D-Fructose <=> D-Fructose 6-phosphate. ATP + D-Fructose <=> ADP + D-Fructose 6-phosphate (R00760, EC 2.7.1.4). Catalysed by fructokinase: BLC1_1137.
- Sucrose <=> D-Fructose. Sucrose + H2O <=> D-Fructose + D-Glucose (R00801, EC 3.2.1.20, 3.2.1.26). Catalysed by alpha-glucosidase: BLC1_1510, BLC1_1518; beta-fructofuranosidase: BLC1_1203.
- Enzyme N6-(dihydrolipoyl)lysine + NAD+ <=> Enzyme N6-(lipoyl)lysine + NADH + H+ (R07618, EC 1.8.1.4). Catalysed by dihydrolipoyl dehydrogenase: BLC1_0673.

Other genes on the map
- BLC1_1480: glutamine amidotransferase, class-II [K07008; EC 3.5.1.118]

This pathway is Biosynthesis of secondary metabolites - Bifidobacterium animalis subsp. lactis BLC1.
KEGG pathway bbc01110

Modules complete in this genome
- Valine/isoleucine biosynthesis, pyruvate => valine / 2-oxobutanoate => isoleucine (M00019)
- Threonine biosynthesis, aspartate => homoserine => threonine (M00018)
- Leucine biosynthesis, 2-oxoisovalerate => 2-oxoisocaproate (M00432)
- dTDP-L-Rha biosynthesis, Glc-1P => dTDP-L-Rha (M00793)

Related pathways
- Glycolysis / Gluconeogenesis; Citrate cycle (TCA cycle); Pentose phosphate pathway; Ascorbate and aldarate metabolism; Mycolic acid biosynthesis; Arginine biosynthesis; Purine metabolism; Alanine, aspartate and glutamate metabolism; Glycine, serine and threonine metabolism; Monobactam biosynthesis; Cysteine and methionine metabolism; Valine, leucine and isoleucine degradation; Valine, leucine and isoleucine biosynthesis; Lysine biosynthesis; Carbapenem biosynthesis; Histidine metabolism; Phenylalanine, tyrosine and tryptophan biosynthesis; Novobiocin biosynthesis; Cyanoamino acid metabolism; Starch and sucrose metabolism; Streptomycin biosynthesis; Polyketide sugar unit biosynthesis; Acarbose and validamycin biosynthesis; Glycerophospholipid metabolism; Glyoxylate and dicarboxylate metabolism; Butanoate metabolism; Riboflavin metabolism; Pantothenate and CoA biosynthesis; Terpenoid backbone biosynthesis; Biosynthesis of various plant secondary metabolites
